908612.0 (lanl/friendlyNets): Alanine, aspartate and glutamate metabolism
Organism: Alistipes sp. HGB5
15 reactions and 23 genes.
The model file names no subsystems; reactions are grouped by the subsystem or pathway that their identifiers have in BiGG, VMH, KEGG or MetaCyc, so a group may be only a fragment of its pathway.

1. Carbon-dioxide:ammonia ligase (ADP-forming,carbamate-phosphorylating), EC 6.3.4.16, 6.3.4.16-
   H2O + 2 ATP + CO2 + NH3 => 2 ADP + Phosphate + 3 H+ + Carbamoylphosphate  (cytosol)
   Genes: EFR56544.1

2. L-Alanine:NAD+ oxidoreductase (deaminating), EC 1.4.1.1
   H2O + NAD + L-Alanine <=> NADH + NH3 + Pyruvate + H+  (cytosol)
   Genes: EFR57338.1

3. L-Aspartic acid:oxygen oxidoreductase (deaminating), EC 1.4.3.16, 1.4.3.2
   O2 + H2O + L-Aspartate => NH3 + H2O2 + Oxaloacetate  (cytosol)
   Genes: EFR58175.1

4. L-Aspartate:2-oxoglutarate aminotransferase, EC 2.6.1.1
   2-Oxoglutarate + L-Aspartate <=> L-Glutamate + Oxaloacetate  (cytosol)
   Genes: EFR58673.1 or EFR57559.1 or EFR58673.1 or EFR58873.1

5. L-glutamine:D-fructose-6-phosphate isomerase (deaminating), EC 2.6.1.16
   L-Glutamine + D-fructose-6-phosphate <=> L-Glutamate + D-Glucosamine phosphate  (cytosol)
   Genes: EFR56428.1

6. L-Glutamate:ammonia ligase (ADP-forming), EC 6.3.1.2
   ATP + NH3 + L-Glutamate => ADP + Phosphate + L-Glutamine + H+  (cytosol)
   Genes: EFR59151.1

7. L-aspartate:L-glutamine amido-ligase (AMP-forming), EC 6.3.5.4
   L-Glutamine + H2O + ATP + L-Aspartate => L-Asparagine + PPi + AMP + L-Glutamate + 2 H+  (cytosol)
   Genes: EFR56970.1

8. L-Glutamate:NADP+ oxidoreductase (deaminating), EC 1.4.1.3, 1.4.1.4
   H2O + NADP + L-Glutamate <=> NADPH + NH3 + 2-Oxoglutarate + H+  (cytosol)
   Genes: EFR57961.1 or EFR58785.1 or EFR58709.1 or EFR59139.1

9. L-Glutamate:NADP+ oxidoreductase (transaminating), EC 1.4.1.13
   NADP + 2 L-Glutamate <=> NADPH + 2-Oxoglutarate + L-Glutamine + H+  (cytosol)
   Genes: EFR58709.1 or EFR59139.1

10. L-Glutamine amidohydrolase, EC 3.5.1.2, 3.5.1.38, 6.3.5.4
   H2O + L-Glutamine => NH3 + L-Glutamate  (cytosol)
   Genes: EFR57930.1 or EFR57987.1 or EFR57981.1 or EFR56503.1 or EFR58738.1

11. L-glutamate 1-carboxy-lyase (4-aminobutanoate-forming), EC 4.1.1.15
   L-Glutamate + H+ => CO2 + GABA  (cytosol)
   Genes: EFR56886.1

12. L-Asparagine amidohydrolase, EC 3.5.1.1, 3.5.1.38
   H2O + L-Asparagine => NH3 + L-Aspartate  (cytosol)
   Genes: EFR59055.1

13. L-Citrulline:L-aspartate ligase (AMP-forming), EC 6.3.4.5
   Citrulline + ATP + L-Aspartate => PPi + AMP + 2 H+ + L-Argininosuccinate  (cytosol)
   Genes: EFR57702.1

14. 2-(Nomega-L-arginino)succinate arginine-lyase (fumarate-forming), EC 4.3.2.1
   L-Argininosuccinate <=> L-Arginine + Fumarate  (cytosol)
   Genes: EFR57703.1

15. L-Aspartate ammonia-lyase, EC 3.5.1.38, 4.3.1.1
   L-Aspartate <=> NH3 + Fumarate  (cytosol)
   Genes: EFR57099.1